2-Oxocarboxylic acid metabolism - Pseudomonas bambusae
KEGG pathway pbab01210
Organism: Pseudomonas bambusae (Prokaryotes > Bacteria > other Gammaproteobacteria > Pseudomonas)
The steps and any description are KEGG's general ones. This genome's genes are matched to them by orthology.
Only part of this genome's gene assignments is listed here.
Class: Pathway map

Valine/isoleucine biosynthesis, pyruvate => valine / 2-oxobutanoate => isoleucine (module M00019, complete in this genome):
Step 1: Pyruvate => (S)-2-Acetolactate. (S)-2-Acetolactate + CO2 <=> 2 Pyruvate (R00226, EC 2.2.1.6). Catalysed by acetolactate synthase I/III small subunit: ilvN (AAEO81_04725).
Step 2: (S)-2-Acetolactate <=> 3-Hydroxy-3-methyl-2-oxobutanoic acid (R05071, EC 1.1.1.86). Catalysed by ketol-acid reductoisomerase: ilvC (AAEO81_04730).
Step 3: 3-Hydroxy-3-methyl-2-oxobutanoic acid => (R)-2,3-Dihydroxy-3-methylbutanoate. (R)-2,3-Dihydroxy-3-methylbutanoate + NADP+ <=> 3-Hydroxy-3-methyl-2-oxobutanoic acid + NADPH + H+ (R04440, EC 1.1.1.86). Catalysed by ketol-acid reductoisomerase: ilvC.
Alternative to steps 2-3: (S)-2-Acetolactate => (R)-2,3-Dihydroxy-3-methylbutanoate. (R)-2,3-Dihydroxy-3-methylbutanoate + NADP+ <=> (S)-2-Acetolactate + NADPH + H+ (R04439, EC 1.1.1.86). Catalysed by ketol-acid reductoisomerase: ilvC.
Step 4: (R)-2,3-Dihydroxy-3-methylbutanoate => 3-Methyl-2-oxobutanoic acid. (R)-2,3-Dihydroxy-3-methylbutanoate <=> 3-Methyl-2-oxobutanoic acid + H2O (R04441, EC 4.2.1.9). Catalysed by dihydroxy-acid dehydratase: ilvD (AAEO81_02005).
Step 5: 3-Methyl-2-oxobutanoic acid <=> L-Valine. Reaction R01214.
Step 6: New starting compound: 2-Oxobutanoate => (S)-2-Aceto-2-hydroxybutanoate. Pyruvate + 2-Oxobutanoate <=> (S)-2-Aceto-2-hydroxybutanoate + CO2 (R08648, EC 2.2.1.6). Catalysed by acetolactate synthase I/III small subunit: ilvN.
Step 7: (S)-2-Aceto-2-hydroxybutanoate <=> (R)-3-Hydroxy-3-methyl-2-oxopentanoate (R05069, EC 1.1.1.86). Catalysed by ketol-acid reductoisomerase: ilvC.
Step 8: (R)-3-Hydroxy-3-methyl-2-oxopentanoate => (R)-2,3-Dihydroxy-3-methylpentanoate. (R)-2,3-Dihydroxy-3-methylpentanoate + NADP+ <=> (R)-3-Hydroxy-3-methyl-2-oxopentanoate + NADPH + H+ (R05068, EC 1.1.1.86). Catalysed by ketol-acid reductoisomerase: ilvC.
Step 9: (R)-2,3-Dihydroxy-3-methylpentanoate => (S)-3-Methyl-2-oxopentanoic acid. (R)-2,3-Dihydroxy-3-methylpentanoate <=> (S)-3-Methyl-2-oxopentanoic acid + H2O (R05070, EC 4.2.1.9). Catalysed by dihydroxy-acid dehydratase: ilvD.
Step 10: (S)-3-Methyl-2-oxopentanoic acid <=> L-Isoleucine. Reaction R02199.

Citrate cycle, first carbon oxidation, oxaloacetate => 2-oxoglutarate (module M00010, complete in this genome):
Step 1: Oxaloacetate + Acetyl-CoA => Citrate. Citrate + CoA <=> Acetyl-CoA + H2O + Oxaloacetate (R00351, EC 2.3.3.1, 2.3.3.5). Catalysed by citrate synthase: gltA (AAEO81_20510); 2-methylcitrate synthase: prpC (AAEO81_14415).
Step 2: Citrate => Isocitrate. Citrate <=> cis-Aconitate + H2O (R01325, EC 4.2.1.3). Catalysed by aconitate hydratase 2 / 2-methylisocitrate dehydratase: acnB (AAEO81_23000); aconitate hydratase A / 2-methylisocitrate dehydratase: acnA (AAEO81_21050). Then: Isocitrate <=> cis-Aconitate + H2O (R01900, EC 4.2.1.3). Catalysed by aconitate hydratase 2 / 2-methylisocitrate dehydratase: acnB; aconitate hydratase A / 2-methylisocitrate dehydratase: acnA. Alternatively: Citrate <=> Isocitrate (R01324, EC 4.2.1.3). Catalysed by aconitate hydratase 2 / 2-methylisocitrate dehydratase: acnB; aconitate hydratase A / 2-methylisocitrate dehydratase: acnA.
Step 3: Isocitrate => 2-Oxoglutarate. Reaction R01899 then R00268 or R00267 or R00709.

Leucine biosynthesis, 2-oxoisovalerate => 2-oxoisocaproate (module M00432, complete in this genome):
Step 1: 3-Methyl-2-oxobutanoic acid + Acetyl-CoA => alpha-Isopropylmalate. alpha-Isopropylmalate + CoA <=> Acetyl-CoA + 3-Methyl-2-oxobutanoic acid + H2O (R01213, EC 2.3.3.13). Catalysed by 2-isopropylmalate synthase: leuA (AAEO81_25225).
Step 2: alpha-Isopropylmalate => (2R,3S)-3-Isopropylmalate. alpha-Isopropylmalate <=> 2-Isopropylmaleate + H2O (R03968, EC 4.2.1.33). Catalysed by 3-isopropylmalate/(R)-2-methylmalate dehydratase large subunit: leuC (AAEO81_20620), leuC (AAEO81_20995); 3-isopropylmalate/(R)-2-methylmalate dehydratase small subunit: leuD (AAEO81_20615), leuD (AAEO81_21000). Then: (2R,3S)-3-Isopropylmalate <=> 2-Isopropylmaleate + H2O (R04001, EC 4.2.1.33). Catalysed by 3-isopropylmalate/(R)-2-methylmalate dehydratase large subunit: leuC; 3-isopropylmalate/(R)-2-methylmalate dehydratase small subunit: leuD.
Step 3: (2R,3S)-3-Isopropylmalate => 4-Methyl-2-oxopentanoate. (2R,3S)-3-Isopropylmalate + NAD+ <=> (2S)-2-Isopropyl-3-oxosuccinate + NADH + H+ (R04426, EC 1.1.1.85). Catalysed by 3-isopropylmalate dehydrogenase: leuB (AAEO81_20610). Then: 4-Methyl-2-oxopentanoate + CO2 <=> (2S)-2-Isopropyl-3-oxosuccinate (R01652). Non-enzymatic.

Ornithine biosynthesis, glutamate => ornithine (module M00028, partly present):
Step 1: L-Glutamate => N-Acetyl-L-glutamate. Acetyl-CoA + L-Glutamate <=> CoA + N-Acetyl-L-glutamate (R00259, EC 2.3.1.1). Catalysed by amino-acid N-acetyltransferase: argA (AAEO81_29590).
Step 2: N-Acetyl-L-glutamate => N-Acetyl-L-glutamate 5-phosphate. ATP + N-Acetyl-L-glutamate <=> ADP + N-Acetyl-L-glutamate 5-phosphate (R02649, EC 2.7.2.8). Catalysed by acetylglutamate kinase: argB (AAEO81_00140).
Step 3: N-Acetyl-L-glutamate 5-phosphate => N-Acetyl-L-glutamate 5-semialdehyde. N-Acetyl-L-glutamate 5-semialdehyde + Orthophosphate + NADP+ <=> N-Acetyl-L-glutamate 5-phosphate + NADPH + H+ (R03443, EC 1.2.1.38). Catalysed by N-acetyl-gamma-glutamyl-phosphate reductase: argC (AAEO81_03245), argC (AAEO81_20790).
Step 4: N-Acetyl-L-glutamate 5-semialdehyde => N-Acetylornithine. Reaction R02283.
Step 5: N-Acetylornithine => L-Ornithine. N-Acetylornithine + H2O <=> Acetate + L-Ornithine (R00669, EC 3.5.1.16). Catalysed by acetylornithine deacetylase: argE (AAEO81_20740), argE (AAEO81_29595).

Isoleucine biosynthesis, pyruvate => 2-oxobutanoate (module M00535, partly present):
Step 1: Pyruvate => (R)-2-Methylmalate. Reaction R07399.
Step 2: (R)-2-Methylmalate => 2-Methylmaleate. (R)-2-Methylmalate <=> 2-Methylmaleate + H2O (R03896, EC 4.2.1.35). Catalysed by 3-isopropylmalate/(R)-2-methylmalate dehydratase large subunit: leuC; 3-isopropylmalate/(R)-2-methylmalate dehydratase small subunit: leuD.
Step 3: 2-Methylmaleate => D-erythro-3-Methylmalate. 2-Methylmaleate + H2O <=> D-erythro-3-Methylmalate (R03898, EC 4.2.1.35). Catalysed by 3-isopropylmalate/(R)-2-methylmalate dehydratase large subunit: leuC; 3-isopropylmalate/(R)-2-methylmalate dehydratase small subunit: leuD.
Step 4: D-erythro-3-Methylmalate => 2-Oxobutanoate. 2-Oxobutanoate + CO2 + NADH + H+ <=> D-erythro-3-Methylmalate + NAD+ (R00994, EC 1.1.1.85). Catalysed by 3-isopropylmalate dehydrogenase: leuB.

Further reactions:
4-Phospho-L-aspartate => L-Aspartate 4-semialdehyde. L-Aspartate 4-semialdehyde + Orthophosphate + NADP+ <=> 4-Phospho-L-aspartate + NADPH + H+ (R02291, EC 1.2.1.11). Catalysed by aspartate-semialdehyde dehydrogenase: asd (AAEO81_20605).
2-Oxoglutarate => Succinyl-CoA. 2-Oxoglutarate + CoA + NAD+ <=> Succinyl-CoA + CO2 + NADH + H+ (R08549, EC 1.2.1.105). Catalysed by 2-oxoglutarate dehydrogenase E1 component: AAEO81_20485; dihydrolipoyl dehydrogenase: lpdA (AAEO81_00605), lpdA (AAEO81_20095), lpdA (AAEO81_20475); 2-oxoglutarate dehydrogenase E2 component (dihydrolipoamide succinyltransferase): odhB (AAEO81_20480).
2-Oxoadipate => Glutaryl-CoA. 2-Oxoadipate + CoA + NAD+ <=> Glutaryl-CoA + CO2 + NADH + H+ (R01933, EC 1.2.1.-). Catalysed by dihydrolipoyl dehydrogenase: lpdA; 2-oxoglutarate dehydrogenase E2 component (dihydrolipoamide succinyltransferase): odhB.
Pyruvate => Acetyl-CoA. Pyruvate + CoA + NAD+ <=> Acetyl-CoA + CO2 + NADH + H+ (R00209, EC 1.2.1.104). Catalysed by pyruvate dehydrogenase E1 component: mdeB (AAEO81_04830), aceE (AAEO81_28185); dihydrolipoyl dehydrogenase: lpdA; pyruvate dehydrogenase E2 component (dihydrolipoyllysine-residue acetyltransferase): aceF (AAEO81_28190).
3-Methyl-2-oxobutanoic acid => 2-Methylpropanoyl-CoA. 3-Methyl-2-oxobutanoic acid + CoA + NAD+ <=> 2-Methylpropanoyl-CoA + CO2 + NADH + H+ (R01210, EC 1.2.1.25). Catalysed by 2-oxoisovalerate dehydrogenase E1 component subunit alpha: pdhA (AAEO81_05410); 2-oxoisovalerate dehydrogenase E1 component subunit beta: AAEO81_05415; dihydrolipoyl dehydrogenase: lpdA; 2-oxoisovalerate dehydrogenase E2 component (dihydrolipoyl transacylase): AAEO81_05420.
(S)-3-Methyl-2-oxopentanoic acid => (S)-2-Methylbutanoyl-CoA. (S)-3-Methyl-2-oxopentanoic acid + CoA + NAD+ <=> (S)-2-Methylbutanoyl-CoA + CO2 + NADH + H+ (R03171, EC 1.2.1.25). Catalysed by 2-oxoisovalerate dehydrogenase E1 component subunit alpha: pdhA; 2-oxoisovalerate dehydrogenase E1 component subunit beta: AAEO81_05415; dihydrolipoyl dehydrogenase: lpdA; 2-oxoisovalerate dehydrogenase E2 component (dihydrolipoyl transacylase): AAEO81_05420.
alpha-Isopropylmalate => (2R,3S)-3-Isopropylmalate. (2R,3S)-3-Isopropylmalate <=> alpha-Isopropylmalate (R10170, EC 4.2.1.33). Catalysed by 3-isopropylmalate/(R)-2-methylmalate dehydratase large subunit: leuC; 3-isopropylmalate/(R)-2-methylmalate dehydratase small subunit: leuD.
(2R,3S)-3-Isopropylmalate => 4-Methyl-2-oxopentanoate. (2R,3S)-3-Isopropylmalate + NAD+ <=> 4-Methyl-2-oxopentanoate + CO2 + NADH + H+ (R10052, EC 1.1.1.85). Catalysed by 3-isopropylmalate dehydrogenase: leuB.
4-Methyl-2-oxopentanoate => 3-Methylbutanoyl-CoA. 4-Methyl-2-oxopentanoate + CoA + NAD+ <=> 3-Methylbutanoyl-CoA + CO2 + NADH + H+ (R01651, EC 1.2.1.25). Catalysed by 2-oxoisovalerate dehydrogenase E1 component subunit alpha: pdhA; 2-oxoisovalerate dehydrogenase E1 component subunit beta: AAEO81_05415; dihydrolipoyl dehydrogenase: lpdA; 2-oxoisovalerate dehydrogenase E2 component (dihydrolipoyl transacylase): AAEO81_05420.
2-(2'-Methylthio)ethylmalic acid <=> 3-(2'-Methylthio)ethylmalic acid (R08620, EC 4.2.1.170). Catalysed by 3-isopropylmalate/(R)-2-methylmalate dehydratase large subunit: leuC.
2-(3'-Methylthio)propylmalic acid <=> 3-(3'-Methylthio)propylmalic acid (R08624, EC 4.2.1.170). Catalysed by 3-isopropylmalate/(R)-2-methylmalate dehydratase large subunit: leuC.
2-(4'-Methylthio)butylmalic acid <=> 3-(4'-Methylthio)butylmalic acid (R08628, EC 4.2.1.170). Catalysed by 3-isopropylmalate/(R)-2-methylmalate dehydratase large subunit: leuC.
2-(5'-Methylthio)pentylmalic acid <=> 3-(5'-Methylthio)pentylmalic acid (R08634, EC 4.2.1.170). Catalysed by 3-isopropylmalate/(R)-2-methylmalate dehydratase large subunit: leuC.
2-(6'-Methylthio)hexylmalic acid <=> 3-(6'-Methylthio)hexylmalic acid (R08641, EC 4.2.1.170). Catalysed by 3-isopropylmalate/(R)-2-methylmalate dehydratase large subunit: leuC.
2-(7'-Methylthio)heptylmalic acid <=> 3-(7'-Methylthio)heptylmalic acid (R08645, EC 4.2.1.170). Catalysed by 3-isopropylmalate/(R)-2-methylmalate dehydratase large subunit: leuC.

Modules complete in this genome:
Valine/isoleucine biosynthesis, pyruvate => valine / 2-oxobutanoate => isoleucine (M00019)
Citrate cycle, first carbon oxidation, oxaloacetate => 2-oxoglutarate (M00010)
Citrate cycle, second carbon oxidation, 2-oxoglutarate => oxaloacetate (M00011)
Leucine biosynthesis, 2-oxoisovalerate => 2-oxoisocaproate (M00432)
Pyruvate oxidation, pyruvate => acetyl-CoA (M00307)
